Cofactor and Prosthetic Group Biosynthesis in Dorea longicatena DSM 13814
Subsystem of EMBL GEMs Dorea longicatena DSM 13814, a genome-scale metabolic model of Dorea longicatena DSM 13814. It holds 96 reactions and 77 genes.
The model file names no subsystems; reactions are grouped by the subsystem or pathway that their identifiers have in BiGG, VMH, KEGG or MetaCyc, so a group may be only a fragment of its pathway.

reaction | equation | compartment | EC | gene rule | PMID
4-amino-2-methyl-5-phosphomethylpyrimidine synthetase | 5-amino-1-(5-phospho-D-ribosyl)imidazole + H2O + Nicotinamide adenine dinucleotide => 4-Amino-2-methyl-5-phosphomethylpyrimidine + 2 Formate + 3 H+ + Nicotinamide adenine dinucleotide - reduced | cytosol | - | thiC [WP_022415567_1] | -
Phosphomethylpyrimidine kinase | 4-Amino-2-methyl-5-phosphomethylpyrimidine + ATP => 2-Methyl-4-amino-5-hydroxymethylpyrimidine diphosphate + ADP | cytosol | 2.7.4.7 | NQ508_RS06955 [WP_006426591_1] or WP_006427812.1 | -
2-Methyl-4-amino-5-hydroxymethylpyrimidine diphosphatase | 2-Methyl-4-amino-5-hydroxymethylpyrimidine diphosphate + H2O => 4-Amino-2-methyl-5-phosphomethylpyrimidine + H+ + Phosphate | cytosol | - | NQ508_RS02520 [WP_006427417_1] | -
Thiamine-phosphate diphosphorylase | 2-Methyl-4-amino-5-hydroxymethylpyrimidine diphosphate + 4-Methyl-5-(2-phosphoethyl)-thiazole + H+ => Diphosphate + Thiamin monophosphate | cytosol | 2.5.1.3 | WP_006427811.1 or WP_080543118.1 | -
Thiamine-phosphate kinase | ATP + Thiamin monophosphate => ADP + Thiamine diphosphate | cytosol | 2.7.4.16 | - | -
Aspartate 1-decarboxylase | L-Aspartate + H+ => Beta-Alanine + CO2 | cytosol | 4.1.1.15 | panD [WP_006428656_1] | -
Pantothenate synthase | Beta-Alanine + ATP + (R)-Pantoate => AMP + H+ + (R)-Pantothenate + Diphosphate | cytosol | 6.3.2.1 | panC [WP_006428657_1] | -
Pantothenate kinase | ATP + (R)-Pantothenate => D-4'-Phosphopantothenate + ADP + H+ | cytosol | 2.7.1.33 | NQ508_RS12760 [WP_006428698_1] | -
Phosphopantothenate-cysteine ligase | D-4'-Phosphopantothenate + CTP + L-Cysteine => N-((R)-4-Phosphopantothenoyl)-L-cysteine + CMP + H+ + Diphosphate | cytosol | 6.3.2.5 | coaBC [WP_006428997_1] | -
Phosphopantothenoylcysteine decarboxylase | N-((R)-4-Phosphopantothenoyl)-L-cysteine + H+ => CO2 + Pantetheine 4'-phosphate | cytosol | 4.1.1.36 | coaBC [WP_006428997_1] | -
Pantetheine-phosphate adenylyltransferase | ATP + H+ + Pantetheine 4'-phosphate => Dephospho-CoA + Diphosphate | cytosol | 2.7.7.3 | coaD [WP_006426484_1] | -
Dephospho-CoA kinase | ATP + Dephospho-CoA => ADP + Coenzyme A + H+ | cytosol | 2.7.1.24 | coaE [WP_006426686_1] | -
L-aspartate oxidase | L-Aspartate + Ubiquinone-8 => H+ + Iminoaspartate + Ubiquinol-8 | cytosol | - | NQ508_RS03795 [WP_006426315_1] | -
Quinolinate synthase | Dihydroxyacetone phosphate + Iminoaspartate => 2 H2O + Phosphate + Quinolinate | cytosol | 2.5.1.72 | nadA [WP_006428376_1] | -
Nicotinate-nucleotide diphosphorylase (carboxylating) | 2 H+ + 5-Phospho-alpha-D-ribose 1-diphosphate + Quinolinate => CO2 + Nicotinate D-ribonucleotide + Diphosphate | cytosol | 2.4.2.19 | nadC [WP_044919410_1] | -
L-aspartate oxidase | L-Aspartate + Menaquinone 8 => H+ + Iminoaspartate + Menaquinol 8 | cytosol | - | NQ508_RS03795 [WP_006426315_1] | -
L-aspartate oxidase | L-Aspartate + Fumarate => H+ + Iminoaspartate + Succinate | cytosol | 1.5.99 | NQ508_RS03795 [WP_006426315_1] | -
L-aspartate oxidase | L-Aspartate + O2 => H+ + Hydrogen peroxide + Iminoaspartate | cytosol | 1.4.3.16 | NQ508_RS03795 [WP_006426315_1] | -
Biotin synthase | Dethiobiotin + 2 Sulfur <=> Biotin + Hydrogen sulfide | cytosol | 2.8.1.6 | bioB [WP_006426049_1] or WP_022415896.1 | -
Cyclic pyranopterin monophosphate synthase | GTP + H2O => Cyclic pyranopterin monophosphate + Diphosphate | cytosol | 4.1.99.18 | moaA [WP_006426039_1] and moaC [WP_006426040_1] | -
Molybdopterin synthase | Cyclic pyranopterin monophosphate + Cu2+ + 2 MoaD Protein with thiocarboxylate => 5 H+ + 2 MoaD Protein with carboxylate + Molybdopterin | cytosol | - | - | -
Molybdopterin synthase sulfurylase | ATP + H+ + MoaD Protein with carboxylate => MoaD Protein with bound AMP + Diphosphate | cytosol | - | NQ508_RS09430 [WP_044920788_1] | -
MoaD sulfuration (nadh, assumed) | IscS with bound sulfur + MoaD Protein with bound AMP + Nicotinamide adenine dinucleotide - reduced => AMP + IscS sulfur acceptor protein + MoaD Protein with thiocarboxylate + Nicotinamide adenine dinucleotide | cytosol | - | - | -
ISC Cysteine desulfuration | L-Cysteine + IscS sulfur acceptor protein => L-Alanine + IscS with bound sulfur | cytosol | - | nifS [WP_006427602_1] or NQ508_RS04865 [WP_044920534_1] | -
Alanine transaminase | L-Alanine + Pyridoxal 5'-phosphate => Pyridoxamine 5'-phosphate + Pyruvate | cytosol | - | glyA [WP_006427031_1] | -
Hypothetical enyme | H2O + Pyridoxamine 5'-phosphate => Phosphate + Pyridoxamine | cytosol | 3.1.3.74 | NQ508_RS13305 [WP_006428810_1] | -
Pyridoxamine 5'-phosphate oxidase | H2O + O2 + Pyridoxamine 5'-phosphate => Hydrogen peroxide + Ammonium + Pyridoxal 5'-phosphate | cytosol | 1.4.3.5 | - | -
D-alanine transaminase | D-Alanine + Pyridoxal 5'-phosphate => Pyridoxamine 5'-phosphate + Pyruvate | cytosol | - | glyA [WP_006427031_1] | -
1-deoxy-D-xylulose 5-phosphate synthase | Glyceraldehyde 3-phosphate + H+ + Pyruvate => CO2 + 1-deoxy-D-xylulose 5-phosphate | cytosol | 2.2.1.7 | dxs [WP_006426463_1] | -
1-deoxy-D-xylulose reductoisomerase | 1-deoxy-D-xylulose 5-phosphate + H+ + Nicotinamide adenine dinucleotide phosphate - reduced => 2-C-methyl-D-erythritol 4-phosphate + Nicotinamide adenine dinucleotide phosphate | cytosol | 1.1.1.267 | NQ508_RS05745 [WP_006426848_1] | -
2-C-methyl-D-erythritol 4-phosphate cytidylyltransferase | 2-C-methyl-D-erythritol 4-phosphate + CTP + H+ => 4-(cytidine 5'-diphospho)-2-C-methyl-D-erythritol + Diphosphate | cytosol | 2.7.7.60 | ispD [WP_006428033_1] or NQ508_RS04655 [WP_006428608_1] | -
4-(cytidine 5'-diphospho)-2-C-methyl-D-erythritol kinase | 4-(cytidine 5'-diphospho)-2-C-methyl-D-erythritol + ATP => 2-phospho-4-(cytidine 5'-diphospho)-2-C-methyl-D-erythritol + ADP + H+ | cytosol | 2.7.1.148 | ispE [WP_006426922_1] | -
2-C-methyl-D-erythritol 2,4-cyclodiphosphate synthase | 2-phospho-4-(cytidine 5'-diphospho)-2-C-methyl-D-erythritol => 2-C-methyl-D-erythritol 2,4-cyclodiphosphate + CMP | cytosol | 4.6.1.12 | ispF [WP_006427971_1] | -
2C-methyl-D-erythritol 2,4 cyclodiphosphate dehydratase | 2-C-methyl-D-erythritol 2,4-cyclodiphosphate + Nicotinamide adenine dinucleotide - reduced => 1-hydroxy-2-methyl-2-(E)-butenyl 4-diphosphate + H2O + Nicotinamide adenine dinucleotide | cytosol | - | ispG [WP_006428941_1] | -
1-hydroxy-2-methyl-2-(E)-butenyl 4-diphosphate reductase (dmpp) | H+ + 1-hydroxy-2-methyl-2-(E)-butenyl 4-diphosphate + Nicotinamide adenine dinucleotide - reduced => Dimethylallyl diphosphate + H2O + Nicotinamide adenine dinucleotide | cytosol | 1.17.1.2 | ispH [WP_006427338_1] or rpsA [WP_006427339_1] | -
Dimethylallyltranstransferase | Dimethylallyl diphosphate + Isopentenyl diphosphate => Geranyl diphosphate + Diphosphate | cytosol | 2.5.1.1 | NQ508_RS07580 [WP_006426462_1] | -
Geranyltranstransferase | Geranyl diphosphate + Isopentenyl diphosphate => Farnesyl diphosphate + Diphosphate | cytosol | 2.5.1.10 | NQ508_RS07580 [WP_006426462_1] | -
Octaprenyl pyrophosphate synthase | Farnesyl diphosphate + 5 Isopentenyl diphosphate => All-trans-Octaprenyl diphosphate + 5 Diphosphate | cytosol | 2.5.1.90 | - | -
1,4-dihydroxy-2-naphthoate octaprenyltransferase | 1,4-Dihydroxy-2-naphthoate + H+ + All-trans-Octaprenyl diphosphate => 2-Demethylmenaquinol 8 + CO2 + Diphosphate | cytosol | 2.5.1.74 | - | -
S-adenosylmethione:2-demthylmenaquinole methyltransferase (menaquinone 8) | 2-Demethylmenaquinol 8 + S-Adenosyl-L-methionine => S-Adenosyl-L-homocysteine + H+ + Menaquinol 8 | cytosol | 2.1.1.163 | NQ508_RS04765 [WP_044920502_1] | -
Undecaprenyl diphosphate synthase | Farnesyl diphosphate + 8 Isopentenyl diphosphate => 8 Diphosphate + Undecaprenyl diphosphate | cytosol | 2.5.1, 2.5.1.31, 2.5.1. | NQ508_RS05735 [WP_006426850_1] | -
Isopentenyl-diphosphate D-isomerase | Isopentenyl diphosphate <=> Dimethylallyl diphosphate | cytosol | 5.3.3.2 | NQ508_RS09440 [WP_006428993_1] | -
1-hydroxy-2-methyl-2-(E)-butenyl 4-diphosphate reductase (ipdp) | H+ + 1-hydroxy-2-methyl-2-(E)-butenyl 4-diphosphate + Nicotinamide adenine dinucleotide - reduced => H2O + Isopentenyl diphosphate + Nicotinamide adenine dinucleotide | cytosol | 1.17.1.2 | ispH [WP_006427338_1] or rpsA [WP_006427339_1] | -
Pyridoxine 5'-phosphate synthase | 1-deoxy-D-xylulose 5-phosphate + Nicotinamide adenine dinucleotide + O-Phospho-4-hydroxy-L-threonine => CO2 + H+ + 2 H2O + Nicotinamide adenine dinucleotide - reduced + Pyridoxine 5'-phosphate + Phosphate | cytosol | - | pdxA [WP_006428167_1] | -
Pyridoxine 5-phosphate phosphatase | H2O + Pyridoxine 5'-phosphate => Phosphate + Pyridoxine | cytosol | 3.1.3.74 | NQ508_RS01270 [WP_006426929_1] or NQ508_RS13305 [WP_006428810_1] | -
Thiazole phosphate synthesis | ATP + L-Cysteine + 1-deoxy-D-xylulose 5-phosphate + L-Tyrosine => 4-Methyl-5-(2-phosphoethyl)-thiazole + L-Alanine + AMP + CO2 + H+ + H2O + Diphosphate + 4-Hydroxy-benzyl alcohol | cytosol | - | NQ508_RS03290 [WP_006426435_1] or thiS [WP_006426437_1] or (thiF [WP_006426436_1] and thiI [WP_006428560_1]) | -
ISC [2Fe-2S] regeneration | [2Fe-1S] desulfurated iron-sulfur cluster + IscS with bound sulfur + IscU scaffold protein => 4 H+ + IscS sulfur acceptor protein + IscU with bound [2Fe-2S] cluster | cytosol | - | nifU [WP_006427601_1] and NQ508_RS04865 [WP_044920534_1] | -
ISC [2Fe-2S] Synthesis II | Flavin adenine dinucleotide reduced + 2 Fe2+ + 2 IscS with bound sulfur + IscU with bound [2Fe-2S] cluster => Flavin adenine dinucleotide oxidized + 6 H+ + 2 IscS sulfur acceptor protein + IscU with two bound [2Fe-2S] clusters | cytosol | - | - | -
ISC [4Fe-4S] Reduction | Flavin adenine dinucleotide reduced + 2 H+ + IscU with two bound [2Fe-2S] clusters => Flavin adenine dinucleotide oxidized + IscU with bound [4Fe-4S] cluster | cytosol | - | nifU [WP_006427601_1] | -
ISC [4Fe-4S] Transfer | 4 H+ + IscU with bound [4Fe-4S] cluster => [4Fe-4S] iron-sulfur cluster + IscU scaffold protein | cytosol | - | - | -
Lipoate synthase | [4Fe-4S] iron-sulfur cluster + 2 S-Adenosyl-L-methionine + H+ + Nicotinamide adenine dinucleotide + Octanoate (protein bound) => [2Fe-2S] iron-sulfur cluster + 2 5'-Deoxyadenosine + 2 Fe2+ + Lipoate (protein bound) + 2 L-Methionine + Nicotinamide adenine dinucleotide - reduced | cytosol | - | - | -
Biotin synthase | [2Fe-2S] iron-sulfur cluster + S-Adenosyl-L-methionine + Dethiobiotin => [2Fe-1S] desulfurated iron-sulfur cluster + Biotin + 5'-Deoxyadenosine + H+ + L-Methionine | cytosol | - | - | -
5'-deoxyadenosine nuclosidase | 5'-Deoxyadenosine + H2O => 5'-deoxyribose + Adenine | cytosol | - | NQ508_RS07350 [WP_006426512_1] | -
Molybdopterin adenylyltransferase | ATP + H+ + Molybdopterin => Adenylated molybdopterin + Diphosphate | cytosol | 2.7.7.75 | NQ508_RS06360 [WP_022416079_1] | -
Bis-molybdenum cofactor synthase | Molybdenum cofactor + Adenylated molybdopterin => AMP + Bis-molybdenum cofactor + Cu2+ | cytosol | - | NQ508_RS05525 [WP_049940491_1] | -
Bis-molybdopterin guanine dinucleotide synthase (single GDP) | Bis-molybdenum cofactor + GTP + H+ => Bis-molybdopterin mono-guanine dinucleotide + Diphosphate | cytosol | - | mobB [WP_006426043_1] | -
Bis-molybdopterin guanine dinucleotide synthase | Bis-molybdopterin mono-guanine dinucleotide + GTP + H+ => Bis-molybdopterin guanine dinucleotide + Diphosphate | cytosol | - | mobB [WP_006426043_1] | -
Molybdenum cofactor synthase | 2 H+ + Molybdate + Adenylated molybdopterin => AMP + Cu2+ + H2O + Molybdenum cofactor | cytosol | - | NQ508_RS05525 [WP_049940491_1] | -
3,4-Dihydroxy-2-butanone-4-phosphate synthase | D-Ribulose 5-phosphate => 3,4-dihydroxy-2-butanone 4-phosphate + Formate + H+ | cytosol | 4.1.99.12 | NQ508_RS01690 [WP_006427674_1] | -
Riboflavin synthase | 4-(1-D-Ribitylamino)-5-aminouracil + 3,4-dihydroxy-2-butanone 4-phosphate => 6,7-Dimethyl-8-(1-D-ribityl)lumazine + 2 H2O + Phosphate | cytosol | 2.5.1.78 | ribH [WP_006427673_1] or (ribH [WP_006427673_1] and ribE [WP_006427675_1]) | -
Riboflavin synthase | 2 6,7-Dimethyl-8-(1-D-ribityl)lumazine => 4-(1-D-Ribitylamino)-5-aminouracil + Riboflavin | cytosol | 2.5.1.9 | ribH [WP_006427673_1] or (ribH [WP_006427673_1] and ribE [WP_006427675_1]) | -
Riboflavin kinase | ATP + Riboflavin => ADP + FMN + H+ | cytosol | 2.7.1.26 | NQ508_RS07660 [WP_006427571_1] or NQ508_RS11880 [WP_006428223_1] | -
FMN adenylyltransferase | ATP + FMN + H+ => Flavin adenine dinucleotide oxidized + Diphosphate | cytosol | 2.7.7.2 | NQ508_RS07660 [WP_006427571_1] | -
FMN reductase | FMN + H+ + Nicotinamide adenine dinucleotide - reduced => Reduced FMN + Nicotinamide adenine dinucleotide | cytosol | 1.5.1.42 | NQ508_RS05300 [WP_006427057_1] | -
Dihydrofolate synthase | ATP + Dihydropteroate + L-Glutamate => ADP + 7,8-Dihydrofolate + H+ + Phosphate | cytosol | 6.3.2.17 | NQ508_RS12600 [WP_006428044_1] or NQ508_RS11820 [WP_006428235_1] | -
Dihydrofolate reductase | 7,8-Dihydrofolate + H+ + Nicotinamide adenine dinucleotide phosphate - reduced <=> Nicotinamide adenine dinucleotide phosphate + 5,6,7,8-Tetrahydrofolate | cytosol | 1.5.1.3 | NQ508_RS05245 [WP_006427068_1] | -
Erythrose 4-phosphate dehydrogenase | D-Erythrose 4-phosphate + H2O + Nicotinamide adenine dinucleotide <=> 4-Phospho-D-erythronate + 2 H+ + Nicotinamide adenine dinucleotide - reduced | cytosol | 1.2.1.72 | gap [WP_006427712_1] | -
Erythronate 4-phosphate (4per) dehydrogenase | 4-Phospho-D-erythronate + Nicotinamide adenine dinucleotide <=> H+ + Nicotinamide adenine dinucleotide - reduced + 2-Oxo-3-hydroxy-4-phosphobutanoate | cytosol | 1.1.1.290 | - | -
O-Phospho-4-hydroxy-L-threonine:2-oxoglutarate aminotransferase | L-Glutamate + 2-Oxo-3-hydroxy-4-phosphobutanoate <=> 2-Oxoglutarate + O-Phospho-4-hydroxy-L-threonine | cytosol | 2.6.1.52 | serC [WP_006426735_1] | -
4-Hydroxy-L-threonine synthase | H2O + O-Phospho-4-hydroxy-L-threonine => 4-Hydroxy-L-threonine + Phosphate | cytosol | 4.2.3.1 | thrC [WP_006426301_1] | -
4-Hydroxy-L-threonine kinase | 4-Hydroxy-L-threonine + ATP => ADP + H+ + O-Phospho-4-hydroxy-L-threonine | cytosol | 2.7.1 | - | -
Glutathione hydralase (periplasmic) | Reduced glutathione + H2O => Cys-Gly + L-Glutamate | periplasm | 3.4.19, 3.4.19.13 | - | -
GTP cyclohydrolase I | GTP + H2O => 2-Amino-4-hydroxy-6-(erythro-1,2,3-trihydroxypropyl)dihydropteridine triphosphate + Formate + H+ | cytosol | 3.5.4.16 | WP_080543144.1 | -
Dihydroneopterin triphosphate pyrophosphatase | 2-Amino-4-hydroxy-6-(erythro-1,2,3-trihydroxypropyl)dihydropteridine triphosphate + H2O => Dihydroneopterin monophosphate + H+ + Diphosphate | cytosol | 3.6.1.67 | NQ508_RS01430 [WP_006426891_1] or NQ508_RS01610 [WP_006427446_1] or recQ [WP_006428388_1] or NQ508_RS10790 [WP_006428449_1] | -
Dihydroneopterin monophosphate dephosphorylase | Dihydroneopterin monophosphate + H2O => Dihydroneopterin + Phosphate | cytosol | 3.6.1.- | NQ508_RS01430 [WP_006426891_1] or recQ [WP_006428388_1] or NQ508_RS10790 [WP_006428449_1] | -
GTP cyclohydrolase II (25drapp) | GTP + 3 H2O => 2,5-Diamino-6-(ribosylamino)-4-(3H)-pyrimidinone 5'-phosphate + Formate + 2 H+ + Diphosphate | cytosol | 3.5.4.25 | NQ508_RS01690 [WP_006427674_1] | -
Diaminohydroxyphosphoribosylaminopryrimidine deaminase (25drapp) | 2,5-Diamino-6-(ribosylamino)-4-(3H)-pyrimidinone 5'-phosphate + H+ + H2O => 5-Amino-6-(5'-phosphoribosylamino)uracil + Ammonium | cytosol | 3.5.4.26 | - | -
5-amino-6-(5-phosphoribosylamino)uracil reductase | 5-Amino-6-(5'-phosphoribosylamino)uracil + H+ + Nicotinamide adenine dinucleotide phosphate - reduced => 5-Amino-6-(5'-phosphoribitylamino)uracil + Nicotinamide adenine dinucleotide phosphate | cytosol | 1.1.1.193 | ribD [WP_006427676_1] | -
Pyrimidine phosphatase | 5-Amino-6-(5'-phosphoribitylamino)uracil + H2O => 4-(1-D-Ribitylamino)-5-aminouracil + Phosphate | cytosol | 3.1.3.- | - | -
GTP diphosphokinase | ATP + GTP => AMP + Guanosine 3'-diphosphate 5'-triphosphate + H+ | cytosol | 2.7.6.5 | NQ508_RS13920 [WP_005360232_1] or NQ508_RS03455 [WP_006426399_1] or NQ508_RS05190 [WP_006427079_1] | -
Guanosine 3'-diphosphate 5'-triphosphate 3'-diphosphatase | Guanosine 3'-diphosphate 5'-triphosphate + H2O => GTP + Diphosphate | cytosol | 3.1.7.2 | - | -
Hydroxymethylpyrimidine kinase (ATP) | 4-Amino-5-hydroxymethyl-2-methylpyrimidine + ATP => 4-Amino-2-methyl-5-phosphomethylpyrimidine + ADP + H+ | cytosol | 2.7.1.49 | NQ508_RS06955 [WP_006426591_1] or WP_006427812.1 | -
Isochorismate synthase | Chorismate <=> Isochorismate | cytosol | 5.4.4.2 | - | -
3-methyl-2-oxobutanoate hydroxymethyltransferase | 3-Methyl-2-oxobutanoate + H2O + 5,10-Methylenetetrahydrofolate => 2-Dehydropantoate + 5,6,7,8-Tetrahydrofolate | cytosol | 2.1.2.11 | - | -
2-dehydropantoate 2-reductase | 2-Dehydropantoate + H+ + Nicotinamide adenine dinucleotide phosphate - reduced => Nicotinamide adenine dinucleotide phosphate + (R)-Pantoate | cytosol | 1.1.1.169 | ilvC [WP_006427586_1] or NQ508_RS09060 [WP_006428914_1] | -
NAD diphosphatase | H2O + Nicotinamide adenine dinucleotide => AMP + 2 H+ + NMN | cytosol | 3.6.1.9 | nudC [WP_006427580_1] or ligA [WP_044919591_1] | -
NMN nucleosidase | H2O + NMN => H+ + Nicotinamide + Alpha-D-Ribose 5-phosphate | cytosol | 3.2.2.14 | - | -
Nicotinamidase | H2O + Nicotinamide => Nicotinate + Ammonium | cytosol | 3.5.1.19 | - | -
NAD kinase | ATP + Nicotinamide adenine dinucleotide => ADP + H+ + Nicotinamide adenine dinucleotide phosphate | cytosol | 2.7.1.23 | NQ508_RS07565 [WP_006426465_1] | -
NAD synthase (nh3) | ATP + Deamino-NAD+ + Ammonium => AMP + H+ + Nicotinamide adenine dinucleotide + Diphosphate | cytosol | 6.3.1.5 | NQ508_RS05360 [WP_006427045_1] | -
Octanoate non-lipoylated apo domain ligase | ATP + H+ + Octanoate (n-C8:0) => AMP + Octanoate (protein bound) + Diphosphate | cytosol | - | NQ508_RS08835 [WP_006428868_1] | -
Pyridoxal kinase | ATP + Pyridoxal => ADP + H+ + Pyridoxal 5'-phosphate | cytosol | 2.7.1.35 | - | -
Ribosylnicotinamide kinase | ATP + N Ribosylnicotinamide C11H15N2O5 => ADP + H+ + NMN | cytosol | 2.7.1.22 | NQ508_RS09120 [WP_006428927_1] | -
O-succinylbenzoate-CoA synthase | 2-Succinyl-6-hydroxy-2,4-cyclohexadiene-1-carboxylate => H2O + O-Succinylbenzoate | cytosol | 4.2.1.113 | - | -
O-succinylbenzoate-CoA ligase | ATP + Coenzyme A + O-Succinylbenzoate => AMP + Diphosphate + O-Succinylbenzoyl-CoA | cytosol | 6.2.1.26 | - | -
Naphthoate synthase | O-Succinylbenzoyl-CoA => Coenzyme A + 1,4-Dihydroxy-2-naphthoate | cytosol | 4.1.3.36 | - | -